One subsystem of blankName (saracardoso/Metabolic_Models), a genome-scale metabolic model of Homo sapiens: 40 reactions and 39 genes.

reaction | equation | compartment | EC | gene rule | PMID
MAR03877 | H2O + SAH -> adenosine + homocysteine | cytosol | 3.3.1.1 | AHCY or AHCYL2 or AHCYL1 | 8093102
MAR03879 | homocysteine + serine -> H2O + L-cystathionine | cytosol | 4.2.1.22 | CBS | 681363
MAR03881 | H2O + L-cystathionine -> 2-oxobutyrate + cysteine + H+ + NH3 | cytosol | 4.4.1.1 | CTH | 10212249, 629532 Closed in the default model.
MAR03912 | AKG + cysteine <-> glutamate + mercaptopyruvate | cytosol | 2.6.1.1, 2.6.1.3 | GOT1 or GOT2 | 7426616, 7719646
MAR05391 | 4-methylthio-2-oxobutanoic acid + glutamate -> AKG + methionine | cytosol | 2.6.1.5 | TAT | - Closed in the default model.
MAR08066 | 3-sulfopyruvate + glutamate <-> AKG + L-cysteate | cytosol | 2.6.1.1, 2.6.1.3 | GOT1 or GOT2 | -
MAR03875 | ATP + H2O + methionine -> Pi + PPi + SAM | cytosol | 2.5.1.6 | MAT2B or MAT1A or MAT2A | 7213623 Closed in the default model.
MAR05390 | H2O + methionine + O2 -> 4-methylthio-2-oxobutanoic acid + H+ + H2O2 + NH3 | cytosol | 1.4.3.2 | IL4I1 | - Closed in the default model.
Methionine Transaminase | methionine + pyruvate -> alanine + 4-Methyl-Thio-Oxo-Butyrate | cytosol | 3.1.1.3 | - | 1770796, 3689352, 7848263, 619045 Closed in the default model.
Methionine Decarboxylase | H+ + 4-Methyl-Thio-Oxo-Butyrate -> CO2 + 3-Methyl-Thio-Propionate | cytosol | 3.1.1.3 | - | 100496, 619045 Closed in the default model.
MAR03928 | H+ + mercaptopyruvate + sulfite -> H2S2O3 + pyruvate | cytosol | 2.8.1.2 | MPST or TST | 1953758, 851908 Closed in the default model.
L-Cysteine L-Homocysteine-Lyase (Deaminating) | cysteine + H2O <-> H+ + H2S + NH4+ + pyruvate | cytosol | 4.4.1.1 | CTH | 10212249, 629532
MAR04323 | H+ + H2S + serine -> cysteine + H2O | cytosol | 4.2.1.22 | CBS | 681363 Closed in the default model.
MAR03996 | cystine + H+ + NADH <-> 2 cysteine + NAD+ | cytosol | 1.8.1.6 | - | -
MAR04302 | cysteine + H2O -> 2 H+ + H2S + NH3 + pyruvate | cytosol | 4.4.1.1, 4.4.1.8 | CTH | 10212249, 629532 Closed in the default model.
MAR08685 | 3-mercaptolactate + cysteine + NAD+ -> 3-mercaptolactate-cysteine-disulfide + H+ + NADH | cytosol | - | - | - Closed in the default model.
Formation of Sulfocysteine | cysteine + H+ + sulfite -> S-Sulfo-L-Cysteine | cytosol | - | - | 2621485 Closed in the default model.
MAR06515 | mercaptopyruvate + sulfite -> pyruvate + thiosulfate | cytosol | 2.8.1.2 | MPST or TST | -
MAR06518 | hydrogen-cyanide + mercaptopyruvate -> H+ + pyruvate + thiocyanate | cytosol | 2.8.1.2 | MPST or TST | -
MAR03917 | 5-methyl-THF + homocysteine -> H+ + methionine + THF | cytosol | 2.1.1.13 | MTR | 7961628, 9013615 Closed in the default model.
MAR03920 | H2O + homocysteine-thiolactone <-> H+ + homocysteine | cytosol | 3.1.1.2 | PON1 or PON3 or PON2 | 12234471, 11226414
Formation of Homocystine | 2 GSH + L-Homocystine <-> GSSG + 2 homocysteine | cytosol | - | - | 6808450, 24302617
MAR03919 | H2O + N-acetylmethionine -> acetate + methionine | cytosol | 3.5.1.14 | ABHD14A-ACY1 or ACY1 | 9518469 Closed in the default model.
MAR03995 | cystine + H+ + NADPH -> 2 cysteine + NADP+ | cytosol | 1.8.1.9 | ATG9B or TXNRD2 or TXNRD3 or TXNRD1 | 18042542 Closed in the default model.
MAR05381 | PAPS + thioredoxin -> 2 H+ + oxidized thioredoxin + PAP + sulfite | cytosol | - | SULT1A3 | -
MAR05385 | methylthioribose-1p -> S-methyl-5-thio-D-ribulose-1-phosphate | cytosol | 5.3.1.23 | MRI1 | -
MAR05386 | S-methyl-5-thio-D-ribulose-1-phosphate -> 2,3-diketo-5-methylthiopentyl-1-phosphate + H2O | cytosol | 4.2.1.109 | APIP | -
Acireductone Synthase | 2,3-diketo-5-methylthiopentyl-1-phosphate + H2O -> 1,2-dihydroxy-5-(methylthio)pent-1-en-3-one + Pi | cytosol | 3.1.3.77 | ENOPH1 | 21749716
Acireductone Dixoygenase 1 | 1,2-dihydroxy-5-(methylthio)pent-1-en-3-one + O2 -> 4-methylthio-2-oxobutanoic acid + formate + 2 H+ | cytosol | 1.13.11.54 | ADI1 | 21749716
MAR05418 | CoA + H+ + N-acetylmethionine <-> acetyl-CoA + methionine | mitochondria | 2.3.1.1 | NAGS | 12594532, 12459178
MAR05419 | CoA + H+ + N-acetyl-L-cysteine <-> acetyl-CoA + cysteine | mitochondria | 2.3.1.1 | NAGS | 8898873, 7126172
MAR06519 | 3-mercaptolactate + NAD+ -> H+ + mercaptopyruvate + NADH | cytosol | 1.1.1.27 | LDHB or UEVLD or LDHC or LDHAL6A or LDHAL6B | - Closed in the default model.
MAR06520 | hydrogen-cyanide + thiosulfate -> H+ + sulfite + thiocyanate | mitochondria | 2.8.1.1 | MPST or TST | 1953758, 9070219 Closed in the default model.
MAR04189 | H2O + O2 + sulfite -> H2O2 + sulfate | mitochondria | 1.8.3.1 | SUOX | 12763039, 16475804, 17459792 Closed in the default model.
MAR08062 | dehydroalanine + NADPH + PAPS -> L-cysteate + NADP+ + PAP | cytosol | - | SULT1A3 | - Closed in the default model.
MAR08068 | (S)-3-sulfolactate + NAD+ <-> 3-sulfopyruvate + H+ + NADH | cytosol | 1.1.1.37 | MDH1 or MDH1B | -
MAR08069 | (S)-3-sulfolactate + NAD+ <-> 3-sulfopyruvate + H+ + NADH | mitochondria | 1.1.1.37 | MDH2 | -
MAR08067 | 3-sulfopyruvate + glutamate <-> AKG + L-cysteate | mitochondria | 2.6.1.1, 2.6.1.3 | GOT2 | -
MAR08682 | cystine + 2 GSH -> 2 cysteine + GSSG | cytosol | - | - | - Closed in the default model.
Hypotaurine Oxidase, Extracellular | O2 + 2 hypotaurine -> 2 taurine | extracellular | - | - | - Closed in the default model.

Genes: MAT2B, MAT1A, MAT2A, AHCY, AHCYL2, AHCYL1, CBS, CTH, GOT1, GOT2, MTR, ABHD14A-ACY1, ACY1, PON1, PON3, PON2, MPST, TST, ATG9B, TXNRD2, TXNRD3, TXNRD1, SUOX, SULT1A3, MRI1, APIP, ENOPH1, ADI1, IL4I1, TAT, NAGS, LDHB, UEVLD, LDHC, LDHAL6A, LDHAL6B, MDH1, MDH1B, MDH2

Subsystem: Cysteine and methionine metabolism